A KEGG organism pathway
Organism: Zymomonas mobilis subsp. mobilis ATCC 29191 (Prokaryotes > Bacteria > Alphaproteobacteria > Zymomonas)
Derived from the reference map by orthology, which does not show that the pathway is active here.

Interactions and regulation (reference wiring, genes placed by orthology):
- ZZ6_1597 [MMAB] activates Cob(II)alamin by binding.

Genes:
- ZZ6_1597: ATP/cobalamin adenosyltransferase [K00798; EC 2.5.1.17]
- ZZ6_1377: Methionine synthase [K00548; EC 2.1.1.13]
- ZZ6_1378: methionine synthase [K00548; EC 2.1.1.13]

Name of this pathway: Cobalamin transport and metabolism - Zymomonas mobilis subsp. mobilis ATCC 29191
KEGG pathway zmb04980
Class: Organismal Systems > Digestive system
